One subsystem of 428_or_mb1_mdr_rdr_dp_mb2_lib_bz_fix (JorgeAEP/JorgeEspejel_MasterThesis), a genome-scale metabolic model of an organism or community that the file does not name: 16 reactions and 23 genes.
The model file names no subsystems; reactions are grouped by the subsystem or pathway that their identifiers have in BiGG, VMH, KEGG or MetaCyc, so a group may be only a fragment of its pathway.

reaction | equation | compartment | EC | gene rule | PMID
Aspartate kinase | L-Aspartate + ATP <=> 4-Phospho-L-aspartate + ADP | cytosol | 2.7.2.4 | IHNGAE_02935 | -
Aspartate-semialdehyde dehydrogenase | L-Aspartate 4-semialdehyde + NADP+ + Phosphate <=> 4-Phospho-L-aspartate + H+ + NADPH | cytosol | 1.2.1.11 | IHNGAE_04008 | -
L-allo-threonine dehydrogenase | L-Allo-threonine + NADP+ <=> L-2-Amino-3-oxobutanoate + H+ + NADPH | cytosol | 1.1.1.381 | IHNGAE_00350 | -
Homoserine dehydrogenase (NADPH) | L-Homoserine + NADP+ <=> L-Aspartate 4-semialdehyde + H+ + NADPH | cytosol | 1.1.1.3 | IHNGAE_03984 | -
Dihydrodipicolinate synthase | L-Aspartate 4-semialdehyde + Pyruvate => 2,3-Dihydrodipicolinate + 2 H2O + H+ | cytosol | - | IHNGAE_02851 or IHNGAE_03873 or IHNGAE_03979 | -
Dihydrodipicolinate reductase (NADPH) | 2,3-Dihydrodipicolinate + H+ + NADPH => NADP+ + 2,3,4,5-Tetrahydrodipicolinate | cytosol | 1.3.1.26 | IHNGAE_00020 | -
Tetrahydrodipicolinate succinylase | H2O + Succinyl-CoA + 2,3,4,5-Tetrahydrodipicolinate => CoA + N-Succinyl-2-L-amino-6-oxoheptanedioate | cytosol | 2.3.1.117 | IHNGAE_03073 | -
Succinyldiaminopimelate transaminase | 2-Oxoglutarate + N-Succinyl-LL-2,6-diaminoheptanedioate <=> L-Glutamate + N-Succinyl-2-L-amino-6-oxoheptanedioate | cytosol | 2.6.1.17 | IHNGAE_00015 or IHNGAE_02638 or IHNGAE_02839 or IHNGAE_03072 | -
Homoserine kinase | ATP + L-Homoserine => ADP + H+ + O-Phospho-L-homoserine | cytosol | 2.7.1.39 | IHNGAE_04133 | -
Threonine synthase | H2O + O-Phospho-L-homoserine => Phosphate + L-Threonine | cytosol | 4.2.3.1 | IHNGAE_03982 | -
Threonine aldolase | L-Threonine => Acetaldehyde + Glycine | cytosol | 4.1.2.48, 4.1.2.5 | IHNGAE_00952 or IHNGAE_03662 | -
Succinyl-diaminopimelate desuccinylase | H2O + N-Succinyl-LL-2,6-diaminoheptanedioate => LL-2,6-Diaminoheptanedioate + Succinate | cytosol | 3.5.1.18 | IHNGAE_01678 or IHNGAE_03075 | -
Diaminopimelate epimerase | LL-2,6-Diaminoheptanedioate <=> Meso-2,6-Diaminoheptanedioate | cytosol | 5.1.1.7 | IHNGAE_01311 | -
Diaminopimelate decarboxylase | Meso-2,6-Diaminoheptanedioate + H+ => CO2 + L-Lysine | cytosol | 4.1.1.20 | IHNGAE_04361 | -
Lysine decarboxylase | H+ + L-Lysine => 1,5-Diaminopentane + CO2 | cytosol | 4.1.1.18 | IHNGAE_02427 or IHNGAE_02615 | -
L-allo-Threonine Aldolase | L-Allo-threonine => Acetaldehyde + Glycine | cytosol | - | IHNGAE_00952 or IHNGAE_03662 | -

Genes: IHNGAE_04008, IHNGAE_02935, IHNGAE_00350, IHNGAE_04361, IHNGAE_01311, IHNGAE_00020, IHNGAE_02851, IHNGAE_03873, IHNGAE_03979, IHNGAE_03984, IHNGAE_04133, IHNGAE_02427, IHNGAE_02615, IHNGAE_01678, IHNGAE_03075, IHNGAE_00015, IHNGAE_02638, IHNGAE_02839, IHNGAE_03072, IHNGAE_03073, IHNGAE_00952, IHNGAE_03662, IHNGAE_03982

Subsystem: Threonine and Lysine Metabolism